Cardiolipin Biosynthesis CL(i-14:0/16:0/i-21:0/i-22:0) (SMP0235879)

Organism: Homo sapiens
Category: Metabolite Pathway / Metabolic

Summary:
Cardiolipin (CL) is an important component of the inner mitochondrial membrane where it constitutes about 20% of the total lipid composition. It is essential for the optimal function of numerous enzymes that are involved in mitochondrial energy metabolism (Wikipedia). Cardiolipin biosynthesis occurs mainly in the mitochondria, but there also exists an alternative synthesis route for CDP-diacylglycerol that takes place in the endoplasmic reticulum. This second route may supplement this pathway. All membrane-localized enzymes are coloured dark green in the image. First, dihydroxyacetone phosphate (or glycerone phosphate) from glycolysis is used by the cytosolic enzyme glycerol-3-phosphate dehydrogenase [NAD(+)] to synthesize sn-glycerol 3-phosphate. Second, the mitochondrial outer membrane enzyme glycerol-3-phosphate acyltransferase esterifies an acyl-group to the sn-1 position of sn-glycerol 3-phosphate to form 1-acyl-sn-glycerol 3-phosphate (lysophosphatidic acid or LPA). Third, the enzyme 1-acyl-sn-glycerol-3-phosphate acyltransferase converts LPA into phosphatidic acid (PA or 1,2-diacyl-sn-glycerol 3-phosphate) by esterifying an acyl-group to the sn-2 position of the glycerol backbone. PA is then transferred to the inner mitochondrial membrane to continue cardiolipin synthesis. Fourth, magnesium-dependent phosphatidate cytidylyltransferase catalyzes the conversion of PA into CDP-diacylglycerol. Fifth, CDP-diacylglycerol--glycerol-3-phosphate 3-phosphatidyltransferase synthesizes phosphatidylglycerophosphate (PGP). Sixth, phosphatidylglycerophosphatase and protein-tyrosine phosphatase dephosphorylates PGP to form phosphatidylglycerol (PG). Last, cardiolipin synthase catalyzes the synthesis of cardiolipin by transferring a phosphatidyl group from a second CDP-diacylglycerol to PG. It requires a divalent metal cation cofactor.

Proteins:
Glycerol-3-phosphate dehydrogenase [NAD(+)], cytoplasmic (GPD1, P21695); 1-Acyl-sn-glycerol-3-phosphate acyltransferase epsilon (AGPAT5, Q9NUQ2); Phosphatidate cytidylyltransferase 2 (CDS2, O95674); CDP-diacylglycerol--glycerol-3-phosphate 3-phosphatidyltransferase, mitochondrial (PGS1, Q32NB8); Phosphatidylglycerophosphatase and protein-tyrosine phosphatase 1 (PTPMT1, Q8WUK0); Cardiolipin synthase (CRLS1, Q9UJA2); Glycerol-3-phosphate acyltransferase

Genes in the diagram:
GPAM

Metabolites:
CDP-DG(i-21:0/i-22:0); Coenzyme A; Cytidine monophosphate; Cytidine triphosphate; Dihydroxyacetone phosphate; Glycerol 3-phosphate; Hydrogen Ion; Isotetradecanoyl-CoA; LysoPA(i-14:0/0:0); NAD; NADH; PG(16:0/16:0); Phosphate; Pyrophosphate; Water

Reactions among these elements:
1. Dihydroxyacetone phosphate + NADH => Glycerol 3-phosphate + NAD; catalyst: Glycerol-3-phosphate dehydrogenase [NAD(+)], cytoplasmic (GPD1)
2. Isotetradecanoyl-CoA + Glycerol 3-phosphate => Coenzyme A + LysoPA(i-14:0/0:0); catalyst: Glycerol-3-phosphate acyltransferase (GPAM)

References:
PMID 16678169, PMID 21173190, PMID 22409430, PMID 16460752, PMID 24549054, PMID 7772607, PMID 14702039, PMID 17974005